One subsystem of 1496.5987.PATRIC.KEGGprot.bhi (csbl/cdifficile_diet_interactions), a genome-scale metabolic model of an organism or community that the file does not name: 3 reactions and 4 genes.
The model file names no subsystems; reactions are grouped by the subsystem or pathway that their identifiers have in BiGG, VMH, KEGG or MetaCyc, so a group may be only a fragment of its pathway.
The model names genes by KEGG entries, such as lmoi:VV02_16325. These are probably homologs, not this organism's own genes.

1. 4-isopropenyl-7-methyloxepan-2-one lactonohydrolase, EC 3.1.1.83
   (4S,7R)-4-Isopropenyl-7-methyl-2-oxo-oxepanone + H2O → (3S)-6-Hydroxy-3-isopropenyl-heptanoate + H+  (cytosol)
   Genes: lmoi:VV02_16325 or kphy:AOZ06_24390

2. Perillyl-alcohol:NAD+ oxidoreductase, EC 1.1.1.144
   Perillyl alcohol + NAD ⇌ Perillaldehyde + NADH + H+  (cytosol)
   Genes: ag:AAC25032

3. Aldehyde:NAD+ oxidoreductase, EC 1.2.1.3
   Perillaldehyde + H2O + NAD ⇌ Perillic acid + NADH + 2 H+  (cytosol)
   Genes: cdf:CD630_22060

Genes: lmoi:VV02_16325, kphy:AOZ06_24390, cdf:CD630_22060, ag:AAC25032

Subsystem: Limonene and pinene degradation